Leukotriene metabolism in Homo sapiens (part 1 of 2)
Subsystem of blankName (saracardoso/Metabolic_Models), a genome-scale metabolic model of Homo sapiens. It holds 169 reactions and 205 genes.

1. MAR01084, EC 2.3.2.2
   H+ + leukotriene C4 => 5-L-gamma-glutamyl + LTD4  (extracellular)
   Genes: GGT5 or GGT1 or GGTLC2 or GGT7 or GGT2P or GGTLC1 or GGT6
   Evidence: PMID 6122208 Closed in the default model.

2. MAR01085, EC 3.4.13.19
   H2O + LTD4 => glycine + leukotriene E4  (extracellular)
   Genes: DPEP1 or DPEP3 or DPEP2
   Evidence: PMID 3563417, 6293969

3. MAR01088, EC 2.3.1.-
   CoA + H+ + N-acetyl-LTE4 <=> acetyl-CoA + leukotriene E4  (cytosol)
   Genes: ZDHHC6 or HHAT or LPCAT2 or NAT14 or SH3GLB1 or ZDHHC8 or PNPLA3 or NAA10 or PORCN or ZDHHC15 or PLA2G15 or ZDHHC2 or YKT6 or NAT9 or NAA40 or LPCAT3 or NAA50 or NAA60 or LPGAT1 or MBOAT7 or PLAAT2 or NAT10 or ZDHHC4 or ESCO1 or MBOAT2 or NAT8 or LIPT1 or LPCAT1 or ZDHHC7 or ZDHHC5 or ZDHHC1 or ZDHHC12 or ZDHHC3 or ZDHHC19 or NAT16 or ZDHHC16 or ESCO2 or MBOAT1 or LCLAT1 or NAA20 or ZDHHC24 or ZDHHC14 or ZDHHC21 or LPCAT4 or ZDHHC13 or ZDHHC22 or MBOAT4 or ZDHHC20 or DGAT2L6 or ZDHHC23 or SATL1 or ZDHHC17 or ZDHHC9 or ZDHHC11 or GLYATL3 or ZDHHC18 or ZDHHC11B or NAA80
   Evidence: PMID 9870464, 9755286, 10833489, 9526099

4. MAR01087
   H+ + leukotriene E4 => 11-trans-LTE4  (cytosol)

5. MAR01091, EC 2.3.1.-
   CoA + H+ + N-acetyl-LTE4 <=> acetyl-CoA + leukotriene E4  (nucleus)
   Genes: ZDHHC6 or HHAT or LPCAT2 or NAT14 or SH3GLB1 or ZDHHC8 or PNPLA3 or NAA10 or PORCN or ZDHHC15 or PLA2G15 or ZDHHC2 or YKT6 or NAT9 or NAA40 or LPCAT3 or NAA50 or NAA60 or LPGAT1 or MBOAT7 or PLAAT2 or NAT10 or ZDHHC4 or ESCO1 or MBOAT2 or NAT8 or LIPT1 or LPCAT1 or ZDHHC7 or ZDHHC5 or ZDHHC1 or ZDHHC12 or ZDHHC3 or ZDHHC19 or NAT16 or ZDHHC16 or ESCO2 or MBOAT1 or LCLAT1 or NAA20 or ZDHHC24 or ZDHHC14 or ZDHHC21 or LPCAT4 or ZDHHC13 or ZDHHC22 or MBOAT4 or ZDHHC20 or DGAT2L6 or ZDHHC23 or SATL1 or ZDHHC17 or ZDHHC9 or ZDHHC11 or GLYATL3 or ZDHHC18 or ZDHHC11B or NAA80
   Evidence: PMID 9870464, 9755286, 10833489, 9526099

6. MAR01093, EC 1.13.11.31, 1.13.11.34
   5,6-epoxytetraene + H2O + NADP+ => H+ + leukotriene A4 + NADPH + O2  (cytosol)
   Genes: ALOX5 or ALOX12
   Evidence: PMID 10224163, 9870464, 11323741 Closed in the default model.

7. MAR01080, EC 3.3.2.6, 3.4.11.6
   H2O + leukotriene A4 => leukotriene B4  (cytosol)
   Genes: LTA4H or RNPEP
   Evidence: PMID 6490615, 2995393

8. MAR01100, EC 1.1.1.184
   leukotriene B4 + NAD+ => 12-keto-LTB4 + H+ + NADH  (cytosol)
   Genes: DHRS4 or CBR1 or CBR3
   Evidence: PMID 9862787, 11368003, 9799565

9. MAR01107, EC 1.14.13.30
   12-keto-LTB4 + H+ + NADPH + O2 => 12-oxo-20-hydroxy-LTB4 + H2O + NADP+  (cytosol)
   Genes: CYP4F11 or CYP4F22 or CYP4F2 or CYP4F8 or CYP4F3
   Evidence: PMID 9799565, 9862787, 11368003

10. MAR01109, EC 1.14.13.30
   12-oxo-20-hydroxy-LTB4 + H+ + NADPH + O2 => 12-oxo-20-dihydroxy-LTB4 + H2O + NADP+  (cytosol)
   Genes: CYP4F11 or CYP4F22 or CYP4F2 or CYP4F8 or CYP4F3
   Evidence: PMID 9799565, 9862787, 11368003

11. MAR01111, EC 1.14.13.30
   12-oxo-20-dihydroxy-LTB4 + H+ + NADPH + O2 => 12-oxo-20-trihydroxy-LTB4 + H2O + NADP+  (cytosol)
   Genes: CYP4F11 or CYP4F22 or CYP4F2 or CYP4F8 or CYP4F3
   Evidence: PMID 9799565, 9862787, 11368003

12. MAR01114
   12-oxo-20-carboxy-LTB4 + H+ + H2O <=> 12-oxo-20-trihydroxy-LTB4  (cytosol)
   Evidence: PMID 9799565, 9862787, 11368003

13. MAR01113
   12,20-dioxo-LTB4 + H2O <=> 12-oxo-20-dihydroxy-LTB4  (cytosol)
   Evidence: PMID 9799565, 9862787, 11368003

14. MAR01119, EC 2.5.1.18
   12-keto-LTB4 + GSH <=> 12-oxo-c-LTB3  (cytosol)
   Genes: MGST1 or GSTO2 or GSTP1 or MGST2 or GSTT2 or GSTZ1 or GSTT2B or GSTM1 or GSTM5 or GSTM3 or MGST3 or PTGES or GSTO1 or HPGDS or GSTM4 or GSTA4 or GSTA3 or GSTA5 or GSTK1 or GSTM2 or GSTA1 or GSTA2
   Evidence: PMID 8244977

15. MAR01123, EC 1.1.1.184
   10,11-dihydro-12R-hydroxy-LTC4 + NADP+ <=> 12-oxo-c-LTB3 + H+ + NADPH  (cytosol)
   Genes: DHRS4 or CBR1 or CBR3
   Evidence: PMID 8244977

16. MAR01228, EC 1.3.1.-
   12-keto-LTB4 + H+ + NADH => 10,11-dihydro-12-oxo-LTB4 + NAD+  (cytosol)
   Genes: PTGR1 or HSD17B12 or TECRL
   Evidence: PMID 9862787, 8244977 Closed in the default model.

17. MAR01231, EC 1.1.1.184
   10,11-dihydro-12-oxo-LTB4 + H+ + NADPH => 10,11-dihydro-LTB4 + NADP+  (cytosol)
   Genes: DHRS4 or CBR1 or CBR3
   Evidence: PMID 9862787, 8244977 Closed in the default model.

18. MAR01234, EC 1.14.13.30
   10,11-dihydro-LTB4 + H+ + NADPH + O2 => 20-OH-10,11-dihydro-LTB4 + H2O + NADP+  (cytosol)
   Genes: CYP4F11 or CYP4F22 or CYP4F2 or CYP4F8 or CYP4F3
   Evidence: PMID 9862787, 8244977 Closed in the default model.

19. MAR01236, EC 1.14.13.30
   20-OH-10,11-dihydro-LTB4 + H+ + NADPH + O2 => 10,11-dihydro-20-dihydroxy-LTB4 + H2O + NADP+  (cytosol)
   Genes: CYP4F11 or CYP4F22 or CYP4F2 or CYP4F8 or CYP4F3
   Evidence: PMID 9862787, 8244977

20. MAR01238, EC 1.14.13.30
   10,11-dihydro-20-dihydroxy-LTB4 + H+ + NADPH + O2 => 10,11-dihydro-20-trihydroxy-LTB4 + H2O + NADP+  (cytosol)
   Genes: CYP4F11 or CYP4F22 or CYP4F2 or CYP4F8 or CYP4F3
   Evidence: PMID 9862787, 8244977

21. MAR01241
   10,11-dihydro-20-trihydroxy-LTB4 <=> 20-COOH-10,11-dihydro-LTB4 + H+ + H2O  (cytosol)

22. MAR01244, EC 1.1.1.184
   20-COOH-10,11-dihydro-LTB4 + NADP+ => 20-COOH-LTB4 + H+ + NADPH  (cytosol)
   Genes: DHRS4 or CBR1 or CBR3
   Evidence: PMID 9862787, 8847485 Closed in the default model.

23. MAR01132, EC 1.2.1.3
   20-COOH-LTB4 + 2 H+ + NADH <=> 20-oxo-LTB4 + H2O + NAD+  (cytosol)
   Genes: ALDH3A2 or ALDH2 or ALDH1B1 or ALDH9A1 or ALDH7A1
   Evidence: PMID 9799565, 9862787, 11368003

24. MAR01129, EC 1.1.1.1
   20-OH-LTB4 + NAD+ <=> 20-oxo-LTB4 + H+ + NADH  (cytosol)
   Genes: ADHFE1 or ADH6 or ADH1A or ADH7 or ADH1B or ADH5 or ADH4 or ADH1C
   Evidence: PMID 9862787, 11368003, 9799565

25. MAR01248, EC 6.2.1.3
   20-COOH-LTB4 + ATP + CoA => 20-CoA-20-oxo-LTB4 + AMP + PPi  (cytosol)
   Genes: ACSL4 or ACSBG1 or ACSL3 or ACSBG2 or SLC27A2 or ACSL1 or ACSL6 or ACSL5 or MEIKIN
   Evidence: PMID 9784915 Closed in the default model.

26. MAR01126, EC 1.14.13.30
   H+ + leukotriene B4 + NADPH + O2 => 20-OH-LTB4 + H2O + NADP+  (cytosol)
   Genes: CYP4F11 or CYP4F22 or CYP4F2 or CYP4F8 or CYP4F3

27. MAR01137, EC 1.14.13.30
   20-OH-LTB4 + H+ + NADPH + O2 => 20-dihydroxy-LTB4 + H2O + NADP+  (cytosol)
   Genes: CYP4F11 or CYP4F22 or CYP4F2 or CYP4F8 or CYP4F3
   Evidence: PMID 9799565, 9862787, 11368003

28. MAR01139, EC 1.14.13.30
   20-dihydroxy-LTB4 + H+ + NADPH + O2 => 20-trihydroxy-LTB4 + H2O + NADP+  (cytosol)
   Genes: CYP4F11 or CYP4F22 or CYP4F2 or CYP4F8 or CYP4F3
   Evidence: PMID 9799565, 9862787, 11368003

29. MAR01081, EC 4.4.1.20
   GSH + leukotriene A4 => leukotriene C4  (cytosol)
   Genes: LTC4S
   Evidence: PMID 8052639, 7937884

30. MAR04796, EC 2.3.2.2
   H2O + leukotriene C4 => glutamate + LTD4  (cytosol)
   Genes: GGT5 or GGT1 or GGTLC2 or GGT7 or GGT2P or GGT6 or GGTLC3
   Evidence: PMID 1968061 Closed in the default model.

31. MAR01092
   H2O + leukotriene A4 => 12-epi-LTB4  (cytosol)

32. MAR01096, EC 1.13.11.31, 1.13.11.34
   H+ + leukotriene A4 + NADPH + O2 => 5,6-epoxytetraene + H2O + NADP+  (nucleus)
   Genes: ALOX5 or ALOX12
   Evidence: PMID 10224163, 9870464, 11323741 Closed in the default model.

33. MAR01098, EC 1.1.1.-
   13,14-dihydro-15-oxo-lipoxin A4 + NADP+ <=> 15-oxo-lipoxin A4 + H+ + NADPH  (cytosol)
   Genes: HSD17B14 or HSD3B7 or DHRS2 or HTATIP2 or RDH10 or MDH1B or RDH12 or CBR4 or CTBP1 or RDH13 or BDH2 or HSD11B1L or SDR9C7 or SDR16C5 or HSD11B2 or SDR42E2 or SDR42E1 or WWOX or AKR1C1 or ADH5 or AKR1B10 or HSD17B11 or AKR1C4 or HSD17B8 or AKR1B15 or RDH14
   Evidence: PMID 10837478

34. MAR01097, EC 1.1.1.141
   15-oxo-lipoxin A4 + H+ + NADH <=> lipoxin A4 + NAD+  (cytosol)
   Genes: HPGD

35. MAR01099, EC 1.1.1.141
   13,14-dihydro-15-oxo-lipoxin A4 + H+ + NADPH <=> 13,14-dihydro-lipoxin A4 + NADP+  (cytosol)
   Genes: HPGD

36. MAR01101, EC 1.1.1.184
   leukotriene B4 + NAD+ => 12-keto-LTB4 + H+ + NADH  (mitochondria)
   Genes: DHRS4 or CBR1 or CBR3
   Evidence: PMID 9862787, 11368003, 9799565 Closed in the default model.

37. MAR01120, EC 2.5.1.18
   12-keto-LTB4 + GSH <=> 12-oxo-c-LTB3  (mitochondria)
   Genes: MGST1 or GSTO2 or GSTP1 or MGST2 or GSTT2 or GSTZ1 or GSTT2B or GSTM1 or GSTM5 or GSTM3 or MGST3 or PTGES or GSTO1 or HPGDS or GSTM4 or GSTA4 or GSTA3 or GSTA5 or GSTK1 or GSTM2 or GSTA1 or GSTA2
   Evidence: PMID 8244977

38. MAR01124, EC 1.1.1.184
   10,11-dihydro-12R-hydroxy-LTC4 + NADP+ <=> 12-oxo-c-LTB3 + H+ + NADPH  (mitochondria)
   Genes: DHRS4 or CBR1 or CBR3
   Evidence: PMID 8244977

39. MAR01229, EC 1.3.1.-
   12-keto-LTB4 + H+ + NADH => 10,11-dihydro-12-oxo-LTB4 + NAD+  (mitochondria)
   Genes: PTGR1 or HSD17B12 or TECRL
   Evidence: PMID 9862787, 8244977 Closed in the default model.

40. MAR01232, EC 1.1.1.184
   10,11-dihydro-12-oxo-LTB4 + H+ + NADPH => 10,11-dihydro-LTB4 + NADP+  (mitochondria)
   Genes: DHRS4 or CBR1 or CBR3
   Evidence: PMID 9862787, 8244977 Closed in the default model.

41. MAR01102, EC 1.1.1.184
   leukotriene B4 + NADP+ => 12-keto-LTB4 + H+ + NADPH  (mitochondria)
   Genes: DHRS4 or CBR1 or CBR3
   Evidence: PMID 7929234, 1326548

42. MAR01103, EC 1.1.1.184
   leukotriene B4 + NAD+ => 12-keto-LTB4 + H+ + NADH  (endoplasmic reticulum)
   Genes: DHRS4 or CBR1 or CBR3
   Evidence: PMID 9862787, 11368003, 9799565

43. MAR01108, EC 1.14.13.30
   12-keto-LTB4 + H+ + NADPH + O2 => 12-oxo-20-hydroxy-LTB4 + H2O + NADP+  (endoplasmic reticulum)
   Genes: CYP4F11 or CYP4F22 or CYP4F2 or CYP4F8 or CYP4F3
   Evidence: PMID 9799565, 9862787, 11368003

44. MAR01110, EC 1.14.13.30
   12-oxo-20-hydroxy-LTB4 + H+ + NADPH + O2 => 12-oxo-20-dihydroxy-LTB4 + H2O + NADP+  (endoplasmic reticulum)
   Genes: CYP4F11 or CYP4F22 or CYP4F2 or CYP4F8 or CYP4F3
   Evidence: PMID 9799565, 9862787, 11368003

45. MAR01112, EC 1.14.13.30
   12-oxo-20-dihydroxy-LTB4 + H+ + NADPH + O2 => 12-oxo-20-trihydroxy-LTB4 + H2O + NADP+  (endoplasmic reticulum)
   Genes: CYP4F11 or CYP4F22 or CYP4F2 or CYP4F8 or CYP4F3
   Evidence: PMID 9799565, 9862787, 11368003

46. MAR01115
   12-oxo-20-carboxy-LTB4 + H+ + H2O <=> 12-oxo-20-trihydroxy-LTB4  (endoplasmic reticulum)
   Evidence: PMID 9799565, 9862787, 11368003

47. MAR01121, EC 2.5.1.18
   12-keto-LTB4 + GSH <=> 12-oxo-c-LTB3  (endoplasmic reticulum)
   Genes: MGST1 or GSTO2 or GSTP1 or MGST2 or GSTT2 or GSTZ1 or GSTT2B or GSTM1 or GSTM5 or GSTM3 or MGST3 or PTGES or GSTO1 or HPGDS or GSTM4 or GSTA4 or GSTA3 or GSTA5 or GSTK1 or GSTM2 or GSTA1 or GSTA2
   Evidence: PMID 8244977

48. MAR01105, EC 1.1.1.184
   leukotriene B4 + NADP+ => 12-keto-LTB4 + H+ + NADPH  (peroxisome)
   Genes: DHRS4 or CBR1 or CBR3
   Evidence: PMID 7929234, 1326548

49. MAR01122, EC 2.5.1.18
   12-keto-LTB4 + GSH <=> 12-oxo-c-LTB3  (peroxisome)
   Genes: MGST1 or GSTO2 or GSTP1 or MGST2 or GSTT2 or GSTZ1 or GSTT2B or GSTM1 or GSTM5 or GSTM3 or MGST3 or PTGES or GSTO1 or HPGDS or GSTM4 or GSTA4 or GSTA3 or GSTA5 or GSTK1 or GSTM2 or GSTA1 or GSTA2
   Evidence: PMID 8244977

50. MAR01125, EC 1.1.1.184
   10,11-dihydro-12R-hydroxy-LTC4 + NADP+ <=> 12-oxo-c-LTB3 + H+ + NADPH  (peroxisome)
   Genes: DHRS4 or CBR1 or CBR3
   Evidence: PMID 8244977

51. MAR01230, EC 1.3.1.-
   12-keto-LTB4 + H+ + NADH => 10,11-dihydro-12-oxo-LTB4 + NAD+  (peroxisome)
   Genes: PTGR1 or HSD17B12 or TECRL
   Evidence: PMID 9862787, 8244977

52. MAR01233, EC 1.1.1.184
   10,11-dihydro-12-oxo-LTB4 + H+ + NADPH => 10,11-dihydro-LTB4 + NADP+  (peroxisome)
   Genes: DHRS4 or CBR1 or CBR3
   Evidence: PMID 9862787, 8244977 Closed in the default model.

53. MAR01282, EC 1.1.1.184
   10,11-dihydro-12-epi-LTB4 + NADP+ <=> 10,11-dihydro-12-oxo-LTB4 + H+ + NADPH  (peroxisome)
   Genes: DHRS4 or CBR1 or CBR3

54. MAR01106, EC 1.1.1.184
   leukotriene B4 + NAD+ => 12-keto-LTB4 + H+ + NADH  (peroxisome)
   Genes: DHRS4 or CBR1 or CBR3
   Evidence: PMID 9862787, 11368003, 9799565 Closed in the default model.

55. MAR01116, EC 1.1.1.184
   12-oxo-10,11-dihydro-20-COOH-LTB4 + NADP+ <=> 12-oxo-20-carboxy-LTB4 + H+ + NADPH  (cytosol)
   Genes: DHRS4 or CBR1 or CBR3
   Evidence: PMID 8244977, 9862787

56. MAR01117, EC 1.1.1.184
   12-oxo-10,11-dihydro-20-COOH-LTB4 + NADP+ <=> 12-oxo-20-carboxy-LTB4 + H+ + NADPH  (endoplasmic reticulum)
   Genes: DHRS4 or CBR1 or CBR3
   Evidence: PMID 8244977, 9862787

57. MAR01127, EC 1.14.13.30
   H+ + leukotriene B4 + NADPH + O2 => 20-OH-LTB4 + H2O + NADP+  (mitochondria)
   Genes: CYP4F11 or CYP4F22 or CYP4F2 or CYP4F8 or CYP4F3 Closed in the default model.

58. MAR01130, EC 1.1.1.1
   20-OH-LTB4 + NAD+ => 20-oxo-LTB4 + H+ + NADH  (mitochondria)
   Genes: ADHFE1 or ADH6 or ADH1A or ADH7 or ADH1B or ADH5 or ADH4 or ADH1C
   Evidence: PMID 9862787, 11368003, 9799565 Closed in the default model.

59. MAR01128, EC 1.14.13.30
   H+ + leukotriene B4 + NADPH + O2 => 20-OH-LTB4 + H2O + NADP+  (endoplasmic reticulum)
   Genes: CYP4F11 or CYP4F22 or CYP4F2 or CYP4F8 or CYP4F3 Closed in the default model.

60. MAR01131, EC 1.1.1.1
   20-OH-LTB4 + NAD+ => 20-oxo-LTB4 + H+ + NADH  (endoplasmic reticulum)
   Genes: ADHFE1 or ADH6 or ADH1A or ADH7 or ADH1B or ADH5 or ADH4 or ADH1C
   Evidence: PMID 9862787, 11368003, 9799565 Closed in the default model.

61. MAR01138, EC 1.14.13.30
   20-OH-LTB4 + H+ + NADPH + O2 => 20-dihydroxy-LTB4 + H2O + NADP+  (endoplasmic reticulum)
   Genes: CYP4F11 or CYP4F22 or CYP4F2 or CYP4F8 or CYP4F3
   Evidence: PMID 9799565, 9862787, 11368003 Closed in the default model.

62. MAR01136
   20-dihydroxy-LTB4 => 20-oxo-LTB4 + H2O  (endoplasmic reticulum)
   Evidence: PMID 9799565, 9862787, 11368003 Closed in the default model.

63. MAR01140, EC 1.14.13.30
   20-dihydroxy-LTB4 + H+ + NADPH + O2 => 20-trihydroxy-LTB4 + H2O + NADP+  (endoplasmic reticulum)
   Genes: CYP4F11 or CYP4F22 or CYP4F2 or CYP4F8 or CYP4F3
   Evidence: PMID 9799565, 9862787, 11368003 Closed in the default model.

64. MAR01134, EC 1.2.1.3
   20-COOH-LTB4 + 2 H+ + NADH => 20-oxo-LTB4 + H2O + NAD+  (endoplasmic reticulum)
   Genes: ALDH3A2 or ALDH2 or ALDH1B1 or ALDH9A1 or ALDH7A1
   Evidence: PMID 9799565, 9862787, 11368003 Closed in the default model.

65. MAR01142
   20-COOH-LTB4 + H+ + H2O => 20-trihydroxy-LTB4  (endoplasmic reticulum)
   Evidence: PMID 9799565, 9862787, 11368003 Closed in the default model.

66. MAR01146, EC 1.1.1.184
   5-oxo-6-trans-LTB4 + H+ + NADPH <=> 6-trans-LTB4 + NADP+  (cytosol)
   Genes: DHRS4 or CBR1 or CBR3
   Evidence: PMID 9694844

67. MAR01147, EC 1.1.1.184
   5-oxo-6-trans-LTB4 + H+ + NADPH <=> 6-trans-LTB4 + NADP+  (mitochondria)
   Genes: DHRS4 or CBR1 or CBR3
   Evidence: PMID 9694844

68. MAR01148, EC 1.1.1.184
   5-oxo-6-trans-LTB4 + H+ + NADPH <=> 6-trans-LTB4 + NADP+  (peroxisome)
   Genes: DHRS4 or CBR1 or CBR3
   Evidence: PMID 9694844

69. MAR01149
   5-oxo-6-trans-LTB4 + H+ + NADPH <=> 6,7-dihydro-5-oxo-LTB4 + NADP+  (cytosol)
   Genes: CYP3A43 or CYP2D6 or CYP3A5 or CYP2C18 or CYP2E1 or CYP2J2 or CYP19A1 or CYP1B1 or CYP2C9 or CYP2C8 or CYP1A1 or CYP1A2 or CYP4B1 or CYP2U1 or CYP3A4 or CYP3A7 or CYP2S1 or CYP4F11 or CYP4Z1 or CYP4F12 or CYP4X1 or CYP4F8 or CYP2B6 or CYP2F1 or CYP2A13 or CYP2A7 or CYP2A6 or CYP3A7-CYP3A51P

70. MAR01153, EC 1.14.14.1
   6,7-dihydro-5-oxo-LTB4 + H+ + NADPH <=> 6,7-dihydro-LTB4 + NADP+  (cytosol)
   Genes: CYP3A43 or CYP2D6 or CYP3A5 or CYP2C18 or CYP2E1 or CYP2J2 or CYP19A1 or CYP1B1 or CYP2C9 or CYP2C8 or CYP1A1 or CYP1A2 or CYP4B1 or CYP2U1 or CYP3A4 or CYP3A7 or CYP2C19 or CYP2S1 or CYP4F11 or CYP4Z1 or CYP4F12 or CYP4X1 or CYP4F8 or CYP2B6 or CYP2F1 or CYP2A13 or CYP2A7 or CYP2A6 or CYP3A7-CYP3A51P
   Evidence: PMID 9694844

71. MAR01157, EC 6.2.1.3
   5-oxo-12(R)-hydroxy-eicosa-(8E,10E,14Z)-trienoyl-CoA + AMP + PPi <=> 6,7-dihydro-5-oxo-LTB4 + ATP + CoA  (cytosol)
   Genes: ACSL4 or ACSBG1 or ACSL3 or ACSBG2 or SLC27A2 or ACSL1 or ACSL6 or ACSL5 or MEIKIN
   Evidence: PMID 9784915

72. MAR01150
   5-oxo-6-trans-LTB4 + H+ + NADPH <=> 6,7-dihydro-5-oxo-LTB4 + NADP+  (mitochondria)
   Genes: CYP3A43 or CYP2D6 or CYP3A5 or CYP2C18 or CYP2E1 or CYP2J2 or CYP19A1 or CYP1B1 or CYP2C9 or CYP2C8 or CYP1A1 or CYP1A2 or CYP4B1 or CYP2U1 or CYP3A4 or CYP3A7 or CYP2S1 or CYP4F11 or CYP4Z1 or CYP4F12 or CYP4X1 or CYP4F8 or CYP2B6 or CYP2F1 or CYP2A13 or CYP2A7 or CYP2A6 or CYP3A7-CYP3A51P

73. MAR01154, EC 1.14.14.1
   6,7-dihydro-5-oxo-LTB4 + H+ + NADPH <=> 6,7-dihydro-LTB4 + NADP+  (mitochondria)
   Genes: CYP3A43 or CYP2D6 or CYP3A5 or CYP2C18 or CYP2E1 or CYP2J2 or CYP19A1 or CYP1B1 or CYP2C9 or CYP2C8 or CYP1A1 or CYP1A2 or CYP4B1 or CYP2U1 or CYP3A4 or CYP3A7 or CYP2C19 or CYP2S1 or CYP4F11 or CYP4Z1 or CYP4F12 or CYP4X1 or CYP4F8 or CYP2B6 or CYP2F1 or CYP2A13 or CYP2A7 or CYP2A6 or CYP3A7-CYP3A51P
   Evidence: PMID 9694844

74. MAR01158, EC 6.2.1.3
   5-oxo-12(R)-hydroxy-eicosa-(8E,10E,14Z)-trienoyl-CoA + AMP + PPi <=> 6,7-dihydro-5-oxo-LTB4 + ATP + CoA  (mitochondria)
   Genes: ACSL4 or ACSBG1 or ACSL3 or ACSBG2 or SLC27A2 or ACSL1 or ACSL6 or ACSL5 or MEIKIN
   Evidence: PMID 9784915

75. MAR01151
   5-oxo-6-trans-LTB4 + H+ + NADPH <=> 6,7-dihydro-5-oxo-LTB4 + NADP+  (endoplasmic reticulum)
   Genes: CYP3A43 or CYP2D6 or CYP3A5 or CYP2C18 or CYP2E1 or CYP2J2 or CYP19A1 or CYP1B1 or CYP2C9 or CYP2C8 or CYP1A1 or CYP1A2 or CYP4B1 or CYP2U1 or CYP3A4 or CYP3A7 or CYP2S1 or CYP4F11 or CYP4Z1 or CYP4F12 or CYP4X1 or CYP4F8 or CYP2B6 or CYP2F1 or CYP2A13 or CYP2A7 or CYP2A6 or CYP3A7-CYP3A51P

76. MAR01155, EC 1.14.14.1
   6,7-dihydro-5-oxo-LTB4 + H+ + NADPH <=> 6,7-dihydro-LTB4 + NADP+  (endoplasmic reticulum)
   Genes: CYP3A43 or CYP2D6 or CYP3A5 or CYP2C18 or CYP2E1 or CYP2J2 or CYP19A1 or CYP1B1 or CYP2C9 or CYP2C8 or CYP1A1 or CYP1A2 or CYP4B1 or CYP2U1 or CYP3A4 or CYP3A7 or CYP2C19 or CYP2S1 or CYP4F11 or CYP4Z1 or CYP4F12 or CYP4X1 or CYP4F8 or CYP2B6 or CYP2F1 or CYP2A13 or CYP2A7 or CYP2A6 or CYP3A7-CYP3A51P
   Evidence: PMID 9694844

77. MAR01152
   5-oxo-6-trans-LTB4 + H+ + NADPH <=> 6,7-dihydro-5-oxo-LTB4 + NADP+  (peroxisome)
   Genes: CYP3A43 or CYP2D6 or CYP3A5 or CYP2C18 or CYP2E1 or CYP2J2 or CYP19A1 or CYP1B1 or CYP2C9 or CYP2C8 or CYP1A1 or CYP1A2 or CYP4B1 or CYP2U1 or CYP3A4 or CYP3A7 or CYP2S1 or CYP4F11 or CYP4Z1 or CYP4F12 or CYP4X1 or CYP4F8 or CYP2B6 or CYP2F1 or CYP2A13 or CYP2A7 or CYP2A6 or CYP3A7-CYP3A51P

78. MAR01156, EC 1.14.14.1
   6,7-dihydro-5-oxo-LTB4 + H+ + NADPH <=> 6,7-dihydro-LTB4 + NADP+  (peroxisome)
   Genes: CYP3A43 or CYP2D6 or CYP3A5 or CYP2C18 or CYP2E1 or CYP2J2 or CYP19A1 or CYP1B1 or CYP2C9 or CYP2C8 or CYP1A1 or CYP1A2 or CYP4B1 or CYP2U1 or CYP3A4 or CYP3A7 or CYP2C19 or CYP2S1 or CYP4F11 or CYP4Z1 or CYP4F12 or CYP4X1 or CYP4F8 or CYP2B6 or CYP2F1 or CYP2A13 or CYP2A7 or CYP2A6 or CYP3A7-CYP3A51P
   Evidence: PMID 9694844

79. MAR01159, EC 6.2.1.3
   5-oxo-12(R)-hydroxy-eicosa-(8E,10E,14Z)-trienoyl-CoA + AMP + PPi => 6,7-dihydro-5-oxo-LTB4 + ATP + CoA  (endoplasmic reticulum)
   Genes: ACSL4 or ACSBG1 or ACSL3 or ACSBG2 or SLC27A2 or ACSL1 or ACSL6 or ACSL5 or MEIKIN
   Evidence: PMID 9784915 Closed in the default model.

80. MAR01160, EC 6.2.1.3
   5-oxo-12(R)-hydroxy-eicosa-(8E,10E,14Z)-trienoyl-CoA + AMP + PPi => 6,7-dihydro-5-oxo-LTB4 + ATP + CoA  (peroxisome)
   Genes: ACSL4 or ACSBG1 or ACSL3 or ACSBG2 or SLC27A2 or ACSL1 or ACSL6 or ACSL5 or MEIKIN
   Evidence: PMID 9784915 Closed in the default model.

81. MAR01161, EC 1.3.3.6
   5-oxo-12(R)-hydroxy-eicosa-(8E,10E,14Z)-trienoyl-CoA + O2 => 5-oxo-12(R)-hydroxy-eicosa-(2E,8E,10E,14Z)-tetraenoyl-CoA + H2O2  (mitochondria)
   Genes: ACOX3 or ACOX1
   Evidence: PMID 7649996

82. MAR01163, EC 4.2.1.17
   5-oxo-12(R)-hydroxy-eicosa-(2E,8E,10E,14Z)-tetraenoyl-CoA + H2O => 3(S),12(R)-dihydroxy-5-oxo-eicosa-(8E,10E,14Z)-trienoyl-CoA  (mitochondria)
   Genes: HADHA and EHHADH and ECHS1
   Evidence: PMID 7649996